A KEGG organism pathway
Organism: Arcobacter acticola (Prokaryotes > Bacteria > Campylobacterota > Arcobacter)
The steps and any description are KEGG's general ones. This genome's genes are matched to them by orthology.

[Reaction sequence 1]
Step 1: Pyruvate => (S)-2-Acetolactate. (S)-2-Acetolactate + CO2 <=> 2 Pyruvate (R00226, EC 2.2.1.6). Catalysed by acetolactate synthase I/II/III large subunit: ilvI (AACT_1580), als (AACT_2953); acetolactate synthase I/III small subunit: ilvH (AACT_1579).
Step 2: (S)-2-Acetolactate <=> 3-Hydroxy-3-methyl-2-oxobutanoic acid (R05071, EC 1.1.1.86). Catalysed by ketol-acid reductoisomerase: ilvC (AACT_0415).
Step 3: 3-Hydroxy-3-methyl-2-oxobutanoic acid => (R)-2,3-Dihydroxy-3-methylbutanoate. (R)-2,3-Dihydroxy-3-methylbutanoate + NADP+ <=> 3-Hydroxy-3-methyl-2-oxobutanoic acid + NADPH + H+ (R04440, EC 1.1.1.86). Catalysed by ketol-acid reductoisomerase: ilvC.
- Alternative to steps 2-3: (S)-2-Acetolactate => (R)-2,3-Dihydroxy-3-methylbutanoate. (R)-2,3-Dihydroxy-3-methylbutanoate + NADP+ <=> (S)-2-Acetolactate + NADPH + H+ (R04439, EC 1.1.1.86). Catalysed by ketol-acid reductoisomerase: ilvC.
Step 4: (R)-2,3-Dihydroxy-3-methylbutanoate => 3-Methyl-2-oxobutanoic acid. (R)-2,3-Dihydroxy-3-methylbutanoate <=> 3-Methyl-2-oxobutanoic acid + H2O (R04441, EC 4.2.1.9). Catalysed by dihydroxy-acid dehydratase: ilvD (AACT_2780).
Step 5: 3-Methyl-2-oxobutanoic acid <=> L-Valine. L-Valine + 2-Oxoglutarate <=> 3-Methyl-2-oxobutanoic acid + L-Glutamate (R01214, EC 2.6.1.42). Catalysed by branched-chain amino acid aminotransferase: ilvE (AACT_0186).
Step 6: New starting compound: 2-Oxobutanoate => (S)-2-Aceto-2-hydroxybutanoate. Pyruvate + 2-Oxobutanoate <=> (S)-2-Aceto-2-hydroxybutanoate + CO2 (R08648, EC 2.2.1.6). Catalysed by acetolactate synthase I/II/III large subunit: ilvI, als; acetolactate synthase I/III small subunit: ilvH.
Step 7: (S)-2-Aceto-2-hydroxybutanoate <=> (R)-3-Hydroxy-3-methyl-2-oxopentanoate (R05069, EC 1.1.1.86). Catalysed by ketol-acid reductoisomerase: ilvC.
Step 8: (R)-3-Hydroxy-3-methyl-2-oxopentanoate => (R)-2,3-Dihydroxy-3-methylpentanoate. (R)-2,3-Dihydroxy-3-methylpentanoate + NADP+ <=> (R)-3-Hydroxy-3-methyl-2-oxopentanoate + NADPH + H+ (R05068, EC 1.1.1.86). Catalysed by ketol-acid reductoisomerase: ilvC.
Step 9: (R)-2,3-Dihydroxy-3-methylpentanoate => (S)-3-Methyl-2-oxopentanoic acid. (R)-2,3-Dihydroxy-3-methylpentanoate <=> (S)-3-Methyl-2-oxopentanoic acid + H2O (R05070, EC 4.2.1.9). Catalysed by dihydroxy-acid dehydratase: ilvD.
Step 10: (S)-3-Methyl-2-oxopentanoic acid <=> L-Isoleucine. L-Isoleucine + 2-Oxoglutarate <=> (S)-3-Methyl-2-oxopentanoic acid + L-Glutamate (R02199, EC 2.6.1.42). Catalysed by branched-chain amino acid aminotransferase: ilvE.

[Reaction sequence 2]
Step 1: Oxaloacetate + Acetyl-CoA => Citrate. Citrate + CoA <=> Acetyl-CoA + H2O + Oxaloacetate (R00351, EC 2.3.3.1, 2.3.3.5). Catalysed by citrate synthase: gltA (AACT_0505); 2-methylcitrate synthase: prpC (AACT_0473).
Step 2: Citrate => Isocitrate. Citrate <=> cis-Aconitate + H2O (R01325, EC 4.2.1.3). Catalysed by aconitate hydratase 2 / 2-methylisocitrate dehydratase: acnB (AACT_1921); aconitate hydratase A / 2-methylisocitrate dehydratase: acnA (AACT_1310). Then: Isocitrate <=> cis-Aconitate + H2O (R01900, EC 4.2.1.3). Catalysed by aconitate hydratase 2 / 2-methylisocitrate dehydratase: acnB; aconitate hydratase A / 2-methylisocitrate dehydratase: acnA. Alternatively: Citrate <=> Isocitrate (R01324, EC 4.2.1.3). Catalysed by aconitate hydratase 2 / 2-methylisocitrate dehydratase: acnB; aconitate hydratase A / 2-methylisocitrate dehydratase: acnA.
Step 3: Isocitrate => 2-Oxoglutarate. Isocitrate + NADP+ <=> Oxalosuccinate + NADPH + H+ (R01899, EC 1.1.1.42). Catalysed by isocitrate dehydrogenase: icd (AACT_1417). Then: Oxalosuccinate <=> 2-Oxoglutarate + CO2 (R00268, EC 1.1.1.42). Catalysed by isocitrate dehydrogenase: icd. Alternatively: Isocitrate + NADP+ <=> 2-Oxoglutarate + CO2 + NADPH + H+ (R00267, EC 1.1.1.42). Catalysed by isocitrate dehydrogenase: icd.

[Reaction sequence 3]
Step 1: L-Glutamate => N-Acetyl-L-glutamate. Acetyl-CoA + L-Glutamate <=> CoA + N-Acetyl-L-glutamate (R00259, EC 2.3.1.1). Catalysed by amino-acid N-acetyltransferase: AACT_1335; glutamate N-acetyltransferase / amino-acid N-acetyltransferase: argJ (AACT_2357).
Step 2: N-Acetyl-L-glutamate => N-Acetyl-L-glutamate 5-phosphate. ATP + N-Acetyl-L-glutamate <=> ADP + N-Acetyl-L-glutamate 5-phosphate (R02649, EC 2.7.2.8). Catalysed by acetylglutamate kinase: argB (AACT_2650).
Step 3: N-Acetyl-L-glutamate 5-phosphate => N-Acetyl-L-glutamate 5-semialdehyde. N-Acetyl-L-glutamate 5-semialdehyde + Orthophosphate + NADP+ <=> N-Acetyl-L-glutamate 5-phosphate + NADPH + H+ (R03443, EC 1.2.1.38). Catalysed by N-acetyl-gamma-glutamyl-phosphate reductase: argC (AACT_0895).
Step 4: N-Acetyl-L-glutamate 5-semialdehyde => N-Acetylornithine. N-Acetylornithine + 2-Oxoglutarate <=> N-Acetyl-L-glutamate 5-semialdehyde + L-Glutamate (R02283, EC 2.6.1.11). Catalysed by acetylornithine/N-succinyldiaminopimelate aminotransferase: argD1 (AACT_0444), argD2 (AACT_2209).
Step 5: N-Acetylornithine => L-Ornithine. N-Acetylornithine + L-Glutamate <=> L-Ornithine + N-Acetyl-L-glutamate (R02282, EC 2.3.1.35). Catalysed by glutamate N-acetyltransferase / amino-acid N-acetyltransferase: argJ.

[Reaction sequence 4]
Step 1: 3-Methyl-2-oxobutanoic acid + Acetyl-CoA => alpha-Isopropylmalate. alpha-Isopropylmalate + CoA <=> Acetyl-CoA + 3-Methyl-2-oxobutanoic acid + H2O (R01213, EC 2.3.3.13). Catalysed by 2-isopropylmalate synthase: leuA (AACT_0721).
Step 2: alpha-Isopropylmalate => (2R,3S)-3-Isopropylmalate. alpha-Isopropylmalate <=> 2-Isopropylmaleate + H2O (R03968, EC 4.2.1.33). Catalysed by 3-isopropylmalate/(R)-2-methylmalate dehydratase large subunit: leuC (AACT_0256); 3-isopropylmalate/(R)-2-methylmalate dehydratase small subunit: leuD (AACT_1805). Then: (2R,3S)-3-Isopropylmalate <=> 2-Isopropylmaleate + H2O (R04001, EC 4.2.1.33). Catalysed by 3-isopropylmalate/(R)-2-methylmalate dehydratase large subunit: leuC; 3-isopropylmalate/(R)-2-methylmalate dehydratase small subunit: leuD.
Step 3: (2R,3S)-3-Isopropylmalate => 4-Methyl-2-oxopentanoate. (2R,3S)-3-Isopropylmalate + NAD+ <=> (2S)-2-Isopropyl-3-oxosuccinate + NADH + H+ (R04426, EC 1.1.1.85). Catalysed by 3-isopropylmalate dehydrogenase: leuB (AACT_1804). Then: 4-Methyl-2-oxopentanoate + CO2 <=> (2S)-2-Isopropyl-3-oxosuccinate (R01652). Non-enzymatic.

[Reaction sequence 5 (genes listed for only part of it)]
Step 1: Pyruvate => (R)-2-Methylmalate. Reaction R07399. No gene is listed for this step.
Step 2: (R)-2-Methylmalate => 2-Methylmaleate. (R)-2-Methylmalate <=> 2-Methylmaleate + H2O (R03896, EC 4.2.1.35). Catalysed by 3-isopropylmalate/(R)-2-methylmalate dehydratase large subunit: leuC; 3-isopropylmalate/(R)-2-methylmalate dehydratase small subunit: leuD.
Step 3: 2-Methylmaleate => D-erythro-3-Methylmalate. 2-Methylmaleate + H2O <=> D-erythro-3-Methylmalate (R03898, EC 4.2.1.35). Catalysed by 3-isopropylmalate/(R)-2-methylmalate dehydratase large subunit: leuC; 3-isopropylmalate/(R)-2-methylmalate dehydratase small subunit: leuD.
Step 4: D-erythro-3-Methylmalate => 2-Oxobutanoate. 2-Oxobutanoate + CO2 + NADH + H+ <=> D-erythro-3-Methylmalate + NAD+ (R00994, EC 1.1.1.85). Catalysed by 3-isopropylmalate dehydrogenase: leuB.

[Further reactions]
- L-Aspartate => 4-Phospho-L-aspartate. ATP + L-Aspartate <=> ADP + 4-Phospho-L-aspartate (R00480, EC 2.7.2.4). Catalysed by aspartate kinase: lysC (AACT_1544).
- 4-Phospho-L-aspartate => L-Aspartate 4-semialdehyde. L-Aspartate 4-semialdehyde + Orthophosphate + NADP+ <=> 4-Phospho-L-aspartate + NADPH + H+ (R02291, EC 1.2.1.11). Catalysed by aspartate-semialdehyde dehydrogenase: asd (AACT_2354).
- Links 2-Oxoglutarate + L-Phenylalanine and L-Glutamate + Phenylpyruvate. L-Phenylalanine + 2-Oxoglutarate <=> Phenylpyruvate + L-Glutamate (R00694, EC 2.6.1.1). Catalysed by aspartate aminotransferase: aspB (AACT_1177).
- Links 2-Oxoglutarate + L-Tyrosine and L-Glutamate + 3-(4-Hydroxyphenyl)pyruvate. L-Tyrosine + 2-Oxoglutarate <=> 3-(4-Hydroxyphenyl)pyruvate + L-Glutamate (R00734, EC 2.6.1.1). Catalysed by aspartate aminotransferase: aspB.
- 2-Oxoglutarate => Succinyl-CoA. 2 Reduced ferredoxin + Succinyl-CoA + CO2 + 2 H+ <=> 2 Oxidized ferredoxin + 2-Oxoglutarate + CoA (R01197, EC 1.2.7.11, 1.2.7.3). Catalysed by 2-oxoglutarate/2-oxoacid ferredoxin oxidoreductase subunit alpha: oorA (AACT_1118); 2-oxoglutarate/2-oxoacid ferredoxin oxidoreductase subunit beta: oorB (AACT_1117); 2-oxoglutarate ferredoxin oxidoreductase subunit delta: oorD (AACT_1119); 2-oxoglutarate ferredoxin oxidoreductase subunit gamma: oorC (AACT_1116).
- 2-Oxoadipate <=> L-2-Aminoadipate. L-2-Aminoadipate + 2-Oxoglutarate <=> 2-Oxoadipate + L-Glutamate (R01939, EC 2.6.1.39). Catalysed by 2-aminoadipate transaminase: AACT_2625.
- Pyruvate => Acetyl-CoA. 2 Reduced ferredoxin + Acetyl-CoA + CO2 + 2 H+ <=> 2 Oxidized ferredoxin + Pyruvate + CoA (R01196, EC 1.2.7.1, 1.2.7.11). Catalysed by pyruvate ferredoxin oxidoreductase alpha subunit: porA (AACT_0235); pyruvate ferredoxin oxidoreductase beta subunit: porB (AACT_0234); pyruvate ferredoxin oxidoreductase delta subunit: porD (AACT_0236); pyruvate ferredoxin oxidoreductase gamma subunit: porG (AACT_0237); 2-oxoglutarate/2-oxoacid ferredoxin oxidoreductase subunit alpha: oorA; 2-oxoglutarate/2-oxoacid ferredoxin oxidoreductase subunit beta: oorB.
- Pyruvate => Acetyl-CoA. Pyruvate + CoA + Oxidized flavodoxin <=> Acetyl-CoA + CO2 + Reduced flavodoxin (R10866, EC 1.2.8.1). Catalysed by pyruvate synthase (flavodoxin) subunit A: porA; pyruvate synthase (flavodoxin) subunit B: porB; pyruvate synthase (flavodoxin) subunit C: porG; pyruvate synthase (flavodoxin) subunit D: porD.
- 2-Oxobutanoate => Propanoyl-CoA. 2 Oxidized ferredoxin + 2-Oxobutanoate + CoA <=> 2 Reduced ferredoxin + Propanoyl-CoA + CO2 + 2 H+ (R01199, EC 1.2.7.1). Catalysed by pyruvate ferredoxin oxidoreductase alpha subunit: porA; pyruvate ferredoxin oxidoreductase beta subunit: porB; pyruvate ferredoxin oxidoreductase delta subunit: porD; pyruvate ferredoxin oxidoreductase gamma subunit: porG.
- 2-Oxobutanoate <=> (S)-2-Aminobutanoate. (S)-2-Aminobutanoate + 2-Oxoglutarate <=> 2-Oxobutanoate + L-Glutamate (R10991, EC 2.6.1.42). Catalysed by branched-chain amino acid aminotransferase: ilvE.
- Oxaloacetate <=> L-Aspartate. L-Aspartate + 2-Oxoglutarate <=> Oxaloacetate + L-Glutamate (R00355, EC 2.6.1.1). Catalysed by aspartate aminotransferase: aspB.
- alpha-Isopropylmalate => (2R,3S)-3-Isopropylmalate. (2R,3S)-3-Isopropylmalate <=> alpha-Isopropylmalate (R10170, EC 4.2.1.33). Catalysed by 3-isopropylmalate/(R)-2-methylmalate dehydratase large subunit: leuC; 3-isopropylmalate/(R)-2-methylmalate dehydratase small subunit: leuD.
- (2R,3S)-3-Isopropylmalate => 4-Methyl-2-oxopentanoate. (2R,3S)-3-Isopropylmalate + NAD+ <=> 4-Methyl-2-oxopentanoate + CO2 + NADH + H+ (R10052, EC 1.1.1.85). Catalysed by 3-isopropylmalate dehydrogenase: leuB.
- 4-Methyl-2-oxopentanoate <=> L-Leucine. L-Leucine + 2-Oxoglutarate <=> 4-Methyl-2-oxopentanoate + L-Glutamate (R01090, EC 2.6.1.42). Catalysed by branched-chain amino acid aminotransferase: ilvE.
- L-Alanine <=> Pyruvate. L-Alanine + Glyoxylate <=> Pyruvate + Glycine (R00369, EC 2.6.1.-). Catalysed by 2-aminoadipate transaminase: AACT_2625.
- 2-(2'-Methylthio)ethylmalic acid <=> 3-(2'-Methylthio)ethylmalic acid (R08620, EC 4.2.1.170). Catalysed by 3-isopropylmalate/(R)-2-methylmalate dehydratase large subunit: leuC.
- Links 2-Oxo-5-methylthiopentanoic acid and Homomethionine. 2-Oxo-5-methylthiopentanoic acid + L-Amino acid <=> Homomethionine + 2-Oxo acid (R08622, EC 2.6.1.-). Catalysed by branched-chain amino acid aminotransferase: ilvE.
- 2-(3'-Methylthio)propylmalic acid <=> 3-(3'-Methylthio)propylmalic acid (R08624, EC 4.2.1.170). Catalysed by 3-isopropylmalate/(R)-2-methylmalate dehydratase large subunit: leuC.
- Links 2-Oxo-6-methylthiohexanoic acid and Dihomomethionine. 2-Oxo-6-methylthiohexanoic acid + L-Amino acid <=> Dihomomethionine + 2-Oxo acid (R08626, EC 2.6.1.-). Catalysed by branched-chain amino acid aminotransferase: ilvE.
- 2-(4'-Methylthio)butylmalic acid <=> 3-(4'-Methylthio)butylmalic acid (R08628, EC 4.2.1.170). Catalysed by 3-isopropylmalate/(R)-2-methylmalate dehydratase large subunit: leuC.
- 2-(5'-Methylthio)pentylmalic acid <=> 3-(5'-Methylthio)pentylmalic acid (R08634, EC 4.2.1.170). Catalysed by 3-isopropylmalate/(R)-2-methylmalate dehydratase large subunit: leuC.
- 2-(6'-Methylthio)hexylmalic acid <=> 3-(6'-Methylthio)hexylmalic acid (R08641, EC 4.2.1.170). Catalysed by 3-isopropylmalate/(R)-2-methylmalate dehydratase large subunit: leuC.
- 2-(7'-Methylthio)heptylmalic acid <=> 3-(7'-Methylthio)heptylmalic acid (R08645, EC 4.2.1.170). Catalysed by 3-isopropylmalate/(R)-2-methylmalate dehydratase large subunit: leuC.

This pathway is 2-Oxocarboxylic acid metabolism - Arcobacter acticola.
KEGG pathway paco01210
Class: Pathway map

[Modules complete in this genome]
- Valine/isoleucine biosynthesis, pyruvate => valine / 2-oxobutanoate => isoleucine (M00019)
- Ornithine biosynthesis, glutamate => ornithine (M00028)
- Citrate cycle, first carbon oxidation, oxaloacetate => 2-oxoglutarate (M00010)
- Leucine biosynthesis, 2-oxoisovalerate => 2-oxoisocaproate (M00432)
- Pyruvate oxidation, pyruvate => acetyl-CoA (M00307)
